One carbon pool by folate in Propionibacterium acnes TypeIA2 P.acn31
Subsystem of Path2Models BMID000000142007, a genome-scale metabolic model of Propionibacterium acnes TypeIA2 P.acn31. It holds 26 reactions and 20 genes.
The model assigns no subsystems; reactions are grouped by the KEGG pathway of their KEGG reaction, so a group may be only a fragment of its pathway. Arrows are two-way because the pipeline did not curate directions.

1. 5,10-Methylenetetrahydrofolate:dUMP C-methyltransferase (MNXR5095_i), EC 2.1.1.45
   (6R)-5,10-methylenetetrahydrofolate + dUMP <=> dTMP + dihydrofolate(2-)  (intracellular)
   Genes: TIA2EST36_08185 or MetaCyc_GJUU_1635_MONOMER

2. 5,6,7,8-tetrahydrofolate:NAD+ oxidoreductase (MNXR14705_i), EC 1.5.1.3
   H(+) + NADH(2-) + dihydrofolate(2-) <=> (6S)-5,6,7,8-tetrahydrofolate + NAD(+)  (intracellular)
   Genes: TIA2EST36_08180

3. dihydrofolate:NAD+ oxidoreductase (MNXR14999_i), EC 1.5.1.3
   H(+) + NADH(2-) + folate <=> dihydrofolate(2-) + NAD(+)  (intracellular)
   Genes: TIA2EST36_08180

4. 5,6,7,8-tetrahydrofolate:NADP+ oxidoreductase (MNXR1561_i), EC 1.5.1.3
   H(+) + dihydrofolate(2-) + NADPH <=> NADP(+) + (6S)-5,6,7,8-tetrahydrofolate  (intracellular)
   Genes: TIA2EST36_08180 or MetaCyc_GJUU_1634_MONOMER

5. dihydrofolate:NADP+ oxidoreductase (MNXR2269_i), EC 1.5.1.3
   H(+) + NADPH + folate <=> dihydrofolate(2-) + NADP(+)  (intracellular)
   Genes: TIA2EST36_08180

6. 5-methyltetrahydrofolate:NADP+ oxidoreductase (MNXR3645_i), EC 1.5.1.20, 1.7.99.5
   H(+) + (6R)-5,10-methylenetetrahydrofolate + NADPH <=> 5-methyltetrahydrofolate(2-) + NADP(+)  (intracellular)
   Genes: TIA2EST36_03680

7. 5-methyltetrahydrofolate:NAD+ oxidoreductase (MNXR3644_i), EC 1.5.1.20
   H(+) + NADH(2-) + (6R)-5,10-methylenetetrahydrofolate <=> 5-methyltetrahydrofolate(2-) + NAD(+)  (intracellular)
   Genes: TIA2EST36_03680

8. 5-methyltetrahydrofolate:ferredoxin oxidoreductase (MNXR8683_i), EC 1.5.7.1
   2 H(+) + 2 reduced ferredoxin + (6R)-5,10-methylenetetrahydrofolate <=> 2 oxidized ferredoxin + 5-methyltetrahydrofolate(2-)  (intracellular)
   Genes: TIA2EST36_03680

9. Trimethylsulfonium:tetrahydrofolate N-methyltransferase (MNXR15078_i), EC 2.1.1.19
   H(+) + 5-methyltetrahydrofolate(2-) + dimethyl sulfide <=> trimethylsulfonium + (6S)-5,6,7,8-tetrahydrofolate  (intracellular)

10. 10-Formyltetrahydrofolate:5'-phosphoribosylglycinamide formyltransferase (MNXR2551_i), EC 2.1.2.2
   H(+) + N(2)-formyl-N(1)-(5-phospho-D-ribosyl)glycinamide(2-) + (6S)-5,6,7,8-tetrahydrofolate <=> 10-formyltetrahydrofolate(2-) + N(1)-(5-phospho-D-ribosyl)glycinamide(1-)  (intracellular)
   Genes: TIA2EST36_08570 or TIA2EST36_00240 or TIA2EST36_08565 or MetaCyc_GJUU_1710_MONOMER

11. 10-Formyltetrahydrofolate:5'-phosphoribosyl-5-amino-4-imidazolecarboxamide formyltransferase (MNXR588_i), EC 2.1.2.3
   10-formyltetrahydrofolate(2-) + 5-amino-1-(5-phospho-D-ribosyl)imidazole-4-carboxamide(2-) <=> 5-formamido-1-(5-phospho-D-ribosyl)imidazole-4-carboxamide(2-) + (6S)-5,6,7,8-tetrahydrofolate  (intracellular)
   Genes: TIA2EST36_08565 or TIA2EST36_00240 or TIA2EST36_08570 or MetaCyc_GJUU_1709_MONOMER

12. 5,10-Methylenetetrahydrofolate:glycine hydroxymethyltransferase (MNXR2619_i), EC 2.1.2.1
   (6R)-5,10-methylenetetrahydrofolate + H2O + glycine <=> L-serine + (6S)-5,6,7,8-tetrahydrofolate  (intracellular)
   Genes: TIA2EST36_01835 or TIA2EST36_03730 or MetaCyc_GJUU_359_MONOMER

13. S-aminomethyldihydrolipoylprotein:(6S)-tetrahydrofolate aminomethyltransferase (ammonia-forming) (MNXR55550_i), EC 2.1.2.10
   NH4(+) + dihydrolipoylprotein + (6R)-5,10-methylenetetrahydrofolate <=> (6S)-5,6,7,8-tetrahydrofolate + S(8)-aminomethyldihydrolipoylprotein  (intracellular)
   Genes: TIA2EST36_03730 or TIA2EST36_01835

14. 10-Formyltetrahydrofolate amidohydrolase (MNXR2317_i), EC 3.5.1.10
   H2O + 10-formyltetrahydrofolate(2-) <=> H(+) + formate + (6S)-5,6,7,8-tetrahydrofolate  (intracellular)
   Genes: TIA2EST36_08525 or MetaCyc_GJUU_1701_MONOMER

15. Formate:tetrahydrofolate ligase (ADP-forming) (MNXR2319_i), EC 3.5.4.9, 6.3.4.3
   ATP + formate + (6S)-5,6,7,8-tetrahydrofolate <=> 10-formyltetrahydrofolate(2-) + ADP + phosphate  (intracellular)
   Genes: TIA2EST36_00240 or TIA2EST36_08565 or TIA2EST36_08570 or MetaCyc_GJUU_45_MONOMER

16. 5,10-Methenyltetrahydrofolate 5-hydrolase (decyclizing) (MNXR3641_i), EC 3.5.4.9, 6.3.4.3
   H2O + (6R)-5,10-methenyltetrahydrofolate <=> H(+) + 10-formyltetrahydrofolate(2-)  (intracellular)
   Genes: TIA2EST36_08545 or MetaCyc_GJUU_1705_MONOMER

17. 10-Formyltetrahydrofolate:L-methionyl-tRNA N-formyltransferase (MNXR55425_i), EC 2.1.2.9
   (6S)-5,6,7,8-tetrahydrofolate + N-formylmethionyl-tRNA(fMet) <=> 10-formyltetrahydrofolate(2-) + Met-tRNA(Met)  (intracellular)
   Genes: TIA2EST36_05915

18. R04326 (MNXR15637_i), EC 2.1.2.2
   H2O + N(1)-(5-phospho-D-ribosyl)glycinamide(1-) + (6R)-5,10-methenyltetrahydrofolate <=> 2 H(+) + N(2)-formyl-N(1)-(5-phospho-D-ribosyl)glycinamide(2-) + (6S)-5,6,7,8-tetrahydrofolate  (intracellular)
   Genes: TIA2EST36_08570

19. 5,6,7,8-tetrahydrofolate:NAD+ oxidoreductase (MNXR14706_i), EC 1.5.1.3
   2 H(+) + 2 NADH(2-) + folate <=> (6S)-5,6,7,8-tetrahydrofolate + 2 NAD(+)  (intracellular)
   Genes: TIA2EST36_08180

20. 5,10-methylenetetrahydrofolate:NAD+ oxidoreductase (MNXR3643_i), EC 1.5.1.15, 1.5.1.5
   (6R)-5,10-methylenetetrahydrofolate + NAD(+) <=> NADH(2-) + (6R)-5,10-methenyltetrahydrofolate  (intracellular)
   Genes: TIA2EST36_08545 or MetaCyc_GJUU_1705_MONOMER

21. 5,10-methylenetetrahydrofolate:NADP+ oxidoreductase (MNXR3642_i), EC 1.5.1.5
   (6R)-5,10-methylenetetrahydrofolate + NADP(+) <=> (6R)-5,10-methenyltetrahydrofolate + NADPH  (intracellular)
   Genes: TIA2EST36_08545 or MetaCyc_GJUU_1705_MONOMER

22. 5-Formyltetrahydrofolate cyclo-ligase (ADP-forming) (MNXR55443_i), EC 6.3.3.2
   H(+) + ATP + 5-Formyltetrahydrofolate <=> H(+) + (6R)-5,10-methenyltetrahydrofolate + ADP + phosphate  (intracellular)
   Genes: TIA2EST36_02435

23. S-Aminomethyldihydrolipoylprotein:(6S)-tetrahydrofolate aminomethyltransferase (ammonia-forming) (MNXR55428_i), EC 2.1.2.10
   H2O + (6R)-5,10-methenyltetrahydrofolate <=> H(+) + 5-Formyltetrahydrofolate  (intracellular)
   Genes: TIA2EST36_03730

24. 5,6,7,8-tetrahydrofolate:NADP+ oxidoreductase (MNXR14707_i), EC 1.5.1.3
   2 H(+) + 2 NADPH + folate <=> 2 NADP(+) + (6S)-5,6,7,8-tetrahydrofolate  (intracellular)
   Genes: TIA2EST36_08180

25. 5,10-Methylenetetrahydrofolate:D-alanine 2-hydroxymethyltransferase (MNXR14750_i), EC 2.1.2.7
   D-alanine zwitterion + (6R)-5,10-methylenetetrahydrofolate + H2O <=> 2-methylserine zwitterion + (6S)-5,6,7,8-tetrahydrofolate  (intracellular)
   Genes: TIA2EST36_01835 or TIA2EST36_03730

26. 5-Methyltetrahydrofolate:L-homocysteine S-methyltransferase (MNXR3495_i), EC 2.1.1.13, 2.1.1.14
   L-methionine zwitterion + (6S)-5,6,7,8-tetrahydrofolate <=> homocysteine zwitterion + 5-methyltetrahydrofolate(2-)  (intracellular)

Genes: TIA2EST36_08570, TIA2EST36_00240, TIA2EST36_08565, MetaCyc_GJUU_1710_MONOMER, MetaCyc_GJUU_1709_MONOMER, TIA2EST36_08185, MetaCyc_GJUU_1635_MONOMER, TIA2EST36_01835, TIA2EST36_03730, MetaCyc_GJUU_359_MONOMER, TIA2EST36_08525, MetaCyc_GJUU_1701_MONOMER, TIA2EST36_08180, MetaCyc_GJUU_1634_MONOMER, TIA2EST36_03680, TIA2EST36_08545, MetaCyc_GJUU_1705_MONOMER, TIA2EST36_02435, TIA2EST36_05915, MetaCyc_GJUU_45_MONOMER